Lactobacillus taiwanensis strain 111o (Tjmoutinho/Lactobacillus): Tyrosine metabolism
Organism: Lactobacillus taiwanensis
4 reactions and 5 genes.
The model file names no subsystems; reactions are grouped by the subsystem or pathway that their identifiers have in BiGG, VMH, KEGG or MetaCyc, so a group may be only a fragment of its pathway.

reaction | equation | compartment | EC | gene rule | PMID
rxn00529_c: L-tyrosine carboxy-lyase (tyramine-forming) | H+ + L-Tyrosine => CO2 + Tyramine | cytosol | 4.1.1.25, 4.1.1.28 | 508451_._17_._peg_._422 | -
rxn01499_c: 3,4-Dihydroxy-L-phenylalanine carboxy-lyase | H+ + L-Dopa <=> CO2 + Dopamine | cytosol | 4.1.1.25, 4.1.1.28 | 508451_._17_._peg_._422 | -
rxn00033_c: 4-Hydroxyphenylpyruvate:oxygen oxidoreductase (decarboxylating) | O2 + 2 p-hydroxyphenylpyruvate <=> 2 CO2 + 2 4-Hydroxyphenylacetate | cytosol | 1.2.3.13 | 508451_._17_._peg_._684 | -
rxn03333_c: 3,4-Dihydroxyphenylethyleneglycol:NAD+ oxidoreductase | NAD + 3,4-Dihydroxyphenylethyleneglycol <=> NADH + H+ + 3,4-Dihydroxymandelaldehyde | cytosol | 1.1.1.1 | 508451_._17_._peg_._1348 or 508451_._17_._peg_._940 or 508451_._17_._peg_._968 | -

Genes: 508451_._17_._peg_._422, 508451_._17_._peg_._684, 508451_._17_._peg_._1348, 508451_._17_._peg_._940, 508451_._17_._peg_._968